One subsystem of Model Exported from COBRA Toolbox (emilpaulitz/PCM), a genome-scale metabolic model of an organism or community that the file does not name: 5 reactions and 6 genes.

reaction | equation | compartment | EC | gene rule | PMID
rxn07456 | 2 Adenosine 5-triphosphate + Ammonia + Bicarbonate → 2 Adenosine 5-diphosphate + Orthophosphate + 2 H+, proton + Carbamoyl phosphate | chloroplast | 6.3.5.5 | ATZin9_1G36540 or ATZin9_3G36680 | -
2-(Nomega-L-arginino)succinate arginine-lyase (fumarate-forming) | N-(L-Arginino)succinate ⇌ L-Arginine + 2 H+, proton + Fumarate | chloroplast | 4.3.2.1 | ATZin9_5G19190 | -
L-arginine amidinohydrolase | H2O, water + L-Arginine ⇌ L-Ornithine + Urea | chloroplast | 3.5.3.1 | At4g08870 | -
Carbamoyl-phosphate:L-ornithine carbamoyltransferase | L-Ornithine + Carbamoyl phosphate ⇌ Orthophosphate + L-Citrulline | chloroplast | 2.1.3.3 | ATZin9_1G67130 | -
L-Citrulline:L-aspartate ligase (AMP-forming) | Adenosine 5-triphosphate + Aspartate + L-Citrulline → Diphosphate, Pyrophosphate + Adenosine 5-monophosphate + N-(L-Arginino)succinate | chloroplast | 6.3.4.5 | ATZin9_4G32250 | -

Genes: ATZin9_5G19190, ATZin9_1G67130, ATZin9_4G32250, ATZin9_1G36540, ATZin9_3G36680, At4g08870

Subsystem: MetaCyc:urea cycle